A KEGG organism pathway
Organism: Streptomyces sp. CCM_MD2014 (Prokaryotes > Bacteria > Actinomycetota > Streptomyces)
Projected from a reference pathway through KEGG orthologs, so not all of it need apply to this organism.

Reaction sequence 1
1) Pyruvate => (S)-2-Acetolactate. (S)-2-Acetolactate + CO2 <=> 2 Pyruvate (R00226, EC 2.2.1.6). Catalysed by acetolactate synthase I/II/III large subunit: NI25_11655, NI25_24775, NI25_25010; acetolactate synthase I/III small subunit: NI25_11650.
2) (S)-2-Acetolactate <=> 3-Hydroxy-3-methyl-2-oxobutanoic acid (R05071, EC 1.1.1.86). Catalysed by ketol-acid reductoisomerase: NI25_11645.
3) 3-Hydroxy-3-methyl-2-oxobutanoic acid => (R)-2,3-Dihydroxy-3-methylbutanoate. (R)-2,3-Dihydroxy-3-methylbutanoate + NADP+ <=> 3-Hydroxy-3-methyl-2-oxobutanoic acid + NADPH + H+ (R04440, EC 1.1.1.86). Catalysed by ketol-acid reductoisomerase: NI25_11645.
* Alternative to steps 2-3: (S)-2-Acetolactate => (R)-2,3-Dihydroxy-3-methylbutanoate. (R)-2,3-Dihydroxy-3-methylbutanoate + NADP+ <=> (S)-2-Acetolactate + NADPH + H+ (R04439, EC 1.1.1.86). Catalysed by ketol-acid reductoisomerase: NI25_11645.
4) (R)-2,3-Dihydroxy-3-methylbutanoate => 3-Methyl-2-oxobutanoic acid. (R)-2,3-Dihydroxy-3-methylbutanoate <=> 3-Methyl-2-oxobutanoic acid + H2O (R04441, EC 4.2.1.9). Catalysed by dihydroxy-acid dehydratase: NI25_16875.
5) 3-Methyl-2-oxobutanoic acid <=> L-Valine. L-Valine + 2-Oxoglutarate <=> 3-Methyl-2-oxobutanoic acid + L-Glutamate (R01214, EC 2.6.1.42). Catalysed by branched-chain amino acid aminotransferase: NI25_11605, NI25_31465.
6) New starting compound: 2-Oxobutanoate => (S)-2-Aceto-2-hydroxybutanoate. Pyruvate + 2-Oxobutanoate <=> (S)-2-Aceto-2-hydroxybutanoate + CO2 (R08648, EC 2.2.1.6). Catalysed by acetolactate synthase I/II/III large subunit: NI25_11655, NI25_24775, NI25_25010; acetolactate synthase I/III small subunit: NI25_11650.
7) (S)-2-Aceto-2-hydroxybutanoate <=> (R)-3-Hydroxy-3-methyl-2-oxopentanoate (R05069, EC 1.1.1.86). Catalysed by ketol-acid reductoisomerase: NI25_11645.
8) (R)-3-Hydroxy-3-methyl-2-oxopentanoate => (R)-2,3-Dihydroxy-3-methylpentanoate. (R)-2,3-Dihydroxy-3-methylpentanoate + NADP+ <=> (R)-3-Hydroxy-3-methyl-2-oxopentanoate + NADPH + H+ (R05068, EC 1.1.1.86). Catalysed by ketol-acid reductoisomerase: NI25_11645.
9) (R)-2,3-Dihydroxy-3-methylpentanoate => (S)-3-Methyl-2-oxopentanoic acid. (R)-2,3-Dihydroxy-3-methylpentanoate <=> (S)-3-Methyl-2-oxopentanoic acid + H2O (R05070, EC 4.2.1.9). Catalysed by dihydroxy-acid dehydratase: NI25_16875.
10) (S)-3-Methyl-2-oxopentanoic acid <=> L-Isoleucine. L-Isoleucine + 2-Oxoglutarate <=> (S)-3-Methyl-2-oxopentanoic acid + L-Glutamate (R02199, EC 2.6.1.42). Catalysed by branched-chain amino acid aminotransferase: NI25_11605, NI25_31465.

Reaction sequence 2
1) Oxaloacetate + Acetyl-CoA => Citrate. Citrate + CoA <=> Acetyl-CoA + H2O + Oxaloacetate (R00351, EC 2.3.3.1). Catalysed by citrate synthase: NI25_10035, NI25_10040, NI25_22200, NI25_25265.
2) Citrate => Isocitrate. Citrate <=> cis-Aconitate + H2O (R01325, EC 4.2.1.3). Catalysed by aconitate hydratase: acnA (NI25_09355). Then: Isocitrate <=> cis-Aconitate + H2O (R01900, EC 4.2.1.3). Catalysed by aconitate hydratase: acnA. Alternatively: Citrate <=> Isocitrate (R01324, EC 4.2.1.3). Catalysed by aconitate hydratase: acnA.
3) Isocitrate => 2-Oxoglutarate. Isocitrate + NADP+ <=> Oxalosuccinate + NADPH + H+ (R01899, EC 1.1.1.42). Catalysed by isocitrate dehydrogenase: NI25_04180. Then: Oxalosuccinate <=> 2-Oxoglutarate + CO2 (R00268, EC 1.1.1.42). Catalysed by isocitrate dehydrogenase: NI25_04180. Alternatively: Isocitrate + NADP+ <=> 2-Oxoglutarate + CO2 + NADPH + H+ (R00267, EC 1.1.1.42). Catalysed by isocitrate dehydrogenase: NI25_04180.

Reaction sequence 3
1) L-Glutamate => N-Acetyl-L-glutamate. Acetyl-CoA + L-Glutamate <=> CoA + N-Acetyl-L-glutamate (R00259, EC 2.3.1.1). Catalysed by amino-acid N-acetyltransferase: NI25_17010; glutamate N-acetyltransferase / amino-acid N-acetyltransferase: NI25_31275; N-acetylglutamate synthase: NI25_13495.
2) N-Acetyl-L-glutamate => N-Acetyl-L-glutamate 5-phosphate. ATP + N-Acetyl-L-glutamate <=> ADP + N-Acetyl-L-glutamate 5-phosphate (R02649, EC 2.7.2.8). Catalysed by acetylglutamate kinase: NI25_31280.
3) N-Acetyl-L-glutamate 5-phosphate => N-Acetyl-L-glutamate 5-semialdehyde. N-Acetyl-L-glutamate 5-semialdehyde + Orthophosphate + NADP+ <=> N-Acetyl-L-glutamate 5-phosphate + NADPH + H+ (R03443, EC 1.2.1.38). Catalysed by N-acetyl-gamma-glutamyl-phosphate reductase: NI25_31270.
4) N-Acetyl-L-glutamate 5-semialdehyde => N-Acetylornithine. N-Acetylornithine + 2-Oxoglutarate <=> N-Acetyl-L-glutamate 5-semialdehyde + L-Glutamate (R02283, EC 2.6.1.11). Catalysed by acetylornithine/N-succinyldiaminopimelate aminotransferase: NI25_31285.
5) N-Acetylornithine => L-Ornithine. N-Acetylornithine + L-Glutamate <=> L-Ornithine + N-Acetyl-L-glutamate (R02282, EC 2.3.1.35). Catalysed by glutamate N-acetyltransferase / amino-acid N-acetyltransferase: NI25_31275.

Reaction sequence 4
1) 3-Methyl-2-oxobutanoic acid + Acetyl-CoA => alpha-Isopropylmalate. alpha-Isopropylmalate + CoA <=> Acetyl-CoA + 3-Methyl-2-oxobutanoic acid + H2O (R01213, EC 2.3.3.13). Catalysed by 2-isopropylmalate synthase: NI25_11575, NI25_26395.
2) alpha-Isopropylmalate => (2R,3S)-3-Isopropylmalate. alpha-Isopropylmalate <=> 2-Isopropylmaleate + H2O (R03968, EC 4.2.1.33). Catalysed by 3-isopropylmalate/(R)-2-methylmalate dehydratase large subunit: NI25_11430; 3-isopropylmalate/(R)-2-methylmalate dehydratase small subunit: NI25_11425. Then: (2R,3S)-3-Isopropylmalate <=> 2-Isopropylmaleate + H2O (R04001, EC 4.2.1.33). Catalysed by 3-isopropylmalate/(R)-2-methylmalate dehydratase large subunit: NI25_11430; 3-isopropylmalate/(R)-2-methylmalate dehydratase small subunit: NI25_11425.
3) (2R,3S)-3-Isopropylmalate => 4-Methyl-2-oxopentanoate. (2R,3S)-3-Isopropylmalate + NAD+ <=> (2S)-2-Isopropyl-3-oxosuccinate + NADH + H+ (R04426, EC 1.1.1.85). Catalysed by 3-isopropylmalate dehydrogenase: NI25_11610. Then: 4-Methyl-2-oxopentanoate + CO2 <=> (2S)-2-Isopropyl-3-oxosuccinate (R01652). Non-enzymatic.

Reaction sequence 5
1) L-Aspartate => 4-Phospho-L-aspartate. ATP + L-Aspartate <=> ADP + 4-Phospho-L-aspartate (R00480, EC 2.7.2.4). Catalysed by aspartate kinase: NI25_17710.
2) 4-Phospho-L-aspartate => L-Aspartate 4-semialdehyde. L-Aspartate 4-semialdehyde + Orthophosphate + NADP+ <=> 4-Phospho-L-aspartate + NADPH + H+ (R02291, EC 1.2.1.11). Catalysed by aspartate-semialdehyde dehydrogenase: NI25_17705, NI25_25785.
3) L-Aspartate 4-semialdehyde => L-2,4-Diaminobutanoate. L-Glutamate + L-Aspartate 4-semialdehyde <=> 2-Oxoglutarate + L-2,4-Diaminobutanoate (R06977, EC 2.6.1.76). Catalysed by diaminobutyrate-2-oxoglutarate transaminase: NI25_10225, NI25_29885.
4) L-2,4-Diaminobutanoate => N(gamma)-Acetyldiaminobutyrate. L-2,4-Diaminobutanoate + Acetyl-CoA <=> N(gamma)-Acetyldiaminobutyrate + CoA (R06978, EC 2.3.1.178). Catalysed by L-2,4-diaminobutyric acid acetyltransferase: NI25_29890.
5) N(gamma)-Acetyldiaminobutyrate => Ectoine. N(gamma)-Acetyldiaminobutyrate <=> H2O + Ectoine (R06979, EC 4.2.1.108). Catalysed by L-ectoine synthase: ectC (NI25_29880).

Reaction sequence 6 (genes listed for only part of it)
1) Pyruvate => (R)-2-Methylmalate. Reaction R07399. No gene is listed for this step.
2) (R)-2-Methylmalate => 2-Methylmaleate. (R)-2-Methylmalate <=> 2-Methylmaleate + H2O (R03896, EC 4.2.1.35). Catalysed by 3-isopropylmalate/(R)-2-methylmalate dehydratase large subunit: NI25_11430; 3-isopropylmalate/(R)-2-methylmalate dehydratase small subunit: NI25_11425.
3) 2-Methylmaleate => D-erythro-3-Methylmalate. 2-Methylmaleate + H2O <=> D-erythro-3-Methylmalate (R03898, EC 4.2.1.35). Catalysed by 3-isopropylmalate/(R)-2-methylmalate dehydratase large subunit: NI25_11430; 3-isopropylmalate/(R)-2-methylmalate dehydratase small subunit: NI25_11425.
4) D-erythro-3-Methylmalate => 2-Oxobutanoate. 2-Oxobutanoate + CO2 + NADH + H+ <=> D-erythro-3-Methylmalate + NAD+ (R00994, EC 1.1.1.85). Catalysed by 3-isopropylmalate dehydrogenase: NI25_11610.

Further reactions
* 2-Oxoglutarate <=> L-Glutamate. L-Alanine + 2-Oxoglutarate <=> Pyruvate + L-Glutamate (R00258, EC 2.6.1.2). Catalysed by alanine-synthesizing transaminase: NI25_08255, NI25_14015.
* Links 2-Oxoglutarate + L-Phenylalanine and L-Glutamate + Phenylpyruvate. L-Phenylalanine + 2-Oxoglutarate <=> Phenylpyruvate + L-Glutamate (R00694, EC 2.6.1.1). Catalysed by aspartate aminotransferase: NI25_15810.
* Links 2-Oxoglutarate + L-Tyrosine and L-Glutamate + 3-(4-Hydroxyphenyl)pyruvate. L-Tyrosine + 2-Oxoglutarate <=> 3-(4-Hydroxyphenyl)pyruvate + L-Glutamate (R00734, EC 2.6.1.1). Catalysed by aspartate aminotransferase: NI25_15810.
* 2-Oxoglutarate => Succinyl-CoA. 2 Reduced ferredoxin + Succinyl-CoA + CO2 + 2 H+ <=> 2 Oxidized ferredoxin + 2-Oxoglutarate + CoA (R01197, EC 1.2.7.11, 1.2.7.3). Catalysed by 2-oxoglutarate/2-oxoacid ferredoxin oxidoreductase subunit alpha: NI25_15990; 2-oxoglutarate/2-oxoacid ferredoxin oxidoreductase subunit beta: NI25_15995.
* 2-Oxoglutarate => Succinyl-CoA. 2-Oxoglutarate + CoA + NAD+ <=> Succinyl-CoA + CO2 + NADH + H+ (R08549, EC 1.2.1.105). Catalysed by dihydrolipoyl dehydrogenase: NI25_28270; multifunctional 2-oxoglutarate metabolism enzyme: kgd (NI25_12770).
* 2-Oxoadipate => Glutaryl-CoA. 2-Oxoadipate + CoA + NAD+ <=> Glutaryl-CoA + CO2 + NADH + H+ (R01933, EC 1.2.1.-). Catalysed by dihydrolipoyl dehydrogenase: NI25_28270.
* 2-Oxoadipate <=> L-2-Aminoadipate. L-2-Aminoadipate + 2-Oxoglutarate <=> 2-Oxoadipate + L-Glutamate (R01939, EC 2.6.1.39). Catalysed by 2-aminoadipate transaminase: NI25_16680.
* Pyruvate => Acetyl-CoA. Pyruvate + CoA + NAD+ <=> Acetyl-CoA + CO2 + NADH + H+ (R00209, EC 1.2.1.104). Catalysed by pyruvate dehydrogenase E1 component: NI25_27210, NI25_28255; dihydrolipoyl dehydrogenase: NI25_28270; pyruvate dehydrogenase E2 component (dihydrolipoyllysine-residue acetyltransferase): NI25_28265.
* Pyruvate => Acetyl-CoA. 2 Reduced ferredoxin + Acetyl-CoA + CO2 + 2 H+ <=> 2 Oxidized ferredoxin + Pyruvate + CoA (R01196, EC 1.2.7.11). Catalysed by 2-oxoglutarate/2-oxoacid ferredoxin oxidoreductase subunit alpha: NI25_15990; 2-oxoglutarate/2-oxoacid ferredoxin oxidoreductase subunit beta: NI25_15995.
* 3-Methyl-2-oxobutanoic acid => 2-Methylpropanoyl-CoA. 3-Methyl-2-oxobutanoic acid + CoA + NAD+ <=> 2-Methylpropanoyl-CoA + CO2 + NADH + H+ (R01210, EC 1.2.1.25). Catalysed by 2-oxoisovalerate dehydrogenase E1 component subunit alpha: NI25_18710, NI25_18785; 2-oxoisovalerate dehydrogenase E1 component subunit beta: NI25_18705, NI25_18780; dihydrolipoyl dehydrogenase: NI25_28270; 2-oxoisovalerate dehydrogenase E2 component (dihydrolipoyl transacylase): NI25_18700, NI25_18775.
* 2-Oxobutanoate <=> (S)-2-Aminobutanoate. (S)-2-Aminobutanoate + 2-Oxoglutarate <=> 2-Oxobutanoate + L-Glutamate (R10991, EC 2.6.1.42). Catalysed by branched-chain amino acid aminotransferase: NI25_11605, NI25_31465.
* (S)-3-Methyl-2-oxopentanoic acid => (S)-2-Methylbutanoyl-CoA. (S)-3-Methyl-2-oxopentanoic acid + CoA + NAD+ <=> (S)-2-Methylbutanoyl-CoA + CO2 + NADH + H+ (R03171, EC 1.2.1.25). Catalysed by 2-oxoisovalerate dehydrogenase E1 component subunit alpha: NI25_18710, NI25_18785; 2-oxoisovalerate dehydrogenase E1 component subunit beta: NI25_18705, NI25_18780; dihydrolipoyl dehydrogenase: NI25_28270; 2-oxoisovalerate dehydrogenase E2 component (dihydrolipoyl transacylase): NI25_18700, NI25_18775.
* Oxaloacetate <=> L-Aspartate. L-Aspartate + 2-Oxoglutarate <=> Oxaloacetate + L-Glutamate (R00355, EC 2.6.1.1). Catalysed by aspartate aminotransferase: NI25_15810.
* alpha-Isopropylmalate => (2R,3S)-3-Isopropylmalate. (2R,3S)-3-Isopropylmalate <=> alpha-Isopropylmalate (R10170, EC 4.2.1.33). Catalysed by 3-isopropylmalate/(R)-2-methylmalate dehydratase large subunit: NI25_11430; 3-isopropylmalate/(R)-2-methylmalate dehydratase small subunit: NI25_11425.
* (2R,3S)-3-Isopropylmalate => 4-Methyl-2-oxopentanoate. (2R,3S)-3-Isopropylmalate + NAD+ <=> 4-Methyl-2-oxopentanoate + CO2 + NADH + H+ (R10052, EC 1.1.1.85). Catalysed by 3-isopropylmalate dehydrogenase: NI25_11610.
* 4-Methyl-2-oxopentanoate <=> L-Leucine. L-Leucine + 2-Oxoglutarate <=> 4-Methyl-2-oxopentanoate + L-Glutamate (R01090, EC 2.6.1.42). Catalysed by branched-chain amino acid aminotransferase: NI25_11605, NI25_31465.
* 4-Methyl-2-oxopentanoate => 3-Methylbutanoyl-CoA. 4-Methyl-2-oxopentanoate + CoA + NAD+ <=> 3-Methylbutanoyl-CoA + CO2 + NADH + H+ (R01651, EC 1.2.1.25). Catalysed by 2-oxoisovalerate dehydrogenase E1 component subunit alpha: NI25_18710, NI25_18785; 2-oxoisovalerate dehydrogenase E1 component subunit beta: NI25_18705, NI25_18780; dihydrolipoyl dehydrogenase: NI25_28270; 2-oxoisovalerate dehydrogenase E2 component (dihydrolipoyl transacylase): NI25_18700, NI25_18775.
* L-Alanine <=> Pyruvate. L-Alanine + Glyoxylate <=> Pyruvate + Glycine (R00369, EC 2.6.1.-). Catalysed by 2-aminoadipate transaminase: NI25_16680.
* 2-(2'-Methylthio)ethylmalic acid <=> 3-(2'-Methylthio)ethylmalic acid (R08620, EC 4.2.1.170). Catalysed by 3-isopropylmalate/(R)-2-methylmalate dehydratase large subunit: NI25_11430.
* Links 2-Oxo-5-methylthiopentanoic acid and Homomethionine. 2-Oxo-5-methylthiopentanoic acid + L-Amino acid <=> Homomethionine + 2-Oxo acid (R08622, EC 2.6.1.-). Catalysed by branched-chain amino acid aminotransferase: NI25_11605, NI25_31465.
* 2-(3'-Methylthio)propylmalic acid <=> 3-(3'-Methylthio)propylmalic acid (R08624, EC 4.2.1.170). Catalysed by 3-isopropylmalate/(R)-2-methylmalate dehydratase large subunit: NI25_11430.
* Links 2-Oxo-6-methylthiohexanoic acid and Dihomomethionine. 2-Oxo-6-methylthiohexanoic acid + L-Amino acid <=> Dihomomethionine + 2-Oxo acid (R08626, EC 2.6.1.-). Catalysed by branched-chain amino acid aminotransferase: NI25_11605, NI25_31465.
* 2-(4'-Methylthio)butylmalic acid <=> 3-(4'-Methylthio)butylmalic acid (R08628, EC 4.2.1.170). Catalysed by 3-isopropylmalate/(R)-2-methylmalate dehydratase large subunit: NI25_11430.
* 2-(5'-Methylthio)pentylmalic acid <=> 3-(5'-Methylthio)pentylmalic acid (R08634, EC 4.2.1.170). Catalysed by 3-isopropylmalate/(R)-2-methylmalate dehydratase large subunit: NI25_11430.
* 2-(6'-Methylthio)hexylmalic acid <=> 3-(6'-Methylthio)hexylmalic acid (R08641, EC 4.2.1.170). Catalysed by 3-isopropylmalate/(R)-2-methylmalate dehydratase large subunit: NI25_11430.
* 2-(7'-Methylthio)heptylmalic acid <=> 3-(7'-Methylthio)heptylmalic acid (R08645, EC 4.2.1.170). Catalysed by 3-isopropylmalate/(R)-2-methylmalate dehydratase large subunit: NI25_11430.

The pathway described above: 2-Oxocarboxylic acid metabolism - Streptomyces sp. CCM_MD2014
KEGG pathway strd01210
Class: Pathway map

Modules complete in this genome
* Valine/isoleucine biosynthesis, pyruvate => valine / 2-oxobutanoate => isoleucine (M00019)
* Ornithine biosynthesis, glutamate => ornithine (M00028)
* Ectoine biosynthesis, aspartate => ectoine (M00033)
* Citrate cycle, first carbon oxidation, oxaloacetate => 2-oxoglutarate (M00010)
* Citrate cycle, second carbon oxidation, 2-oxoglutarate => oxaloacetate (M00011)
* Leucine biosynthesis, 2-oxoisovalerate => 2-oxoisocaproate (M00432)
* Pyruvate oxidation, pyruvate => acetyl-CoA (M00307)
